Pathway: Pantothenate and CoA biosynthesis - Xanthomonas citri pv. fuscans
KEGG pathway xfu00770
Organism: Xanthomonas citri pv. fuscans (Prokaryotes > Bacteria > other Gammaproteobacteria > Xanthomonas)
Projected from a reference pathway through KEGG orthologs, so not all of it need apply to this organism.
Class: Metabolism > Metabolism of cofactors and vitamins

[Pantothenate biosynthesis, valine/L-aspartate => pantothenate (module M00119, complete in this genome)]
(1) L-Valine <=> 3-Methyl-2-oxobutanoic acid. L-Valine + 2-Oxoglutarate <=> 3-Methyl-2-oxobutanoic acid + L-Glutamate (R01214, EC 2.6.1.42). Catalysed by branched-chain amino acid aminotransferase: ilvE (XFF4834R_chr09340).
(2) 3-Methyl-2-oxobutanoic acid => 2-Dehydropantoate. 5,10-Methylenetetrahydrofolate + 3-Methyl-2-oxobutanoic acid + H2O <=> Tetrahydrofolate + 2-Dehydropantoate (R01226, EC 2.1.2.11). Catalysed by 3-methyl-2-oxobutanoate hydroxymethyltransferase: panB (XFF4834R_chr19150).
(3) 2-Dehydropantoate <=> (R)-Pantoate. (R)-Pantoate + NADP+ <=> 2-Dehydropantoate + NADPH + H+ (R02472, EC 1.1.1.169). Catalysed by 2-dehydropantoate 2-reductase: XFF4834R_chr39340.
(4) New starting compound: L-Aspartate => beta-Alanine. L-Aspartate <=> beta-Alanine + CO2 (R00489, EC 4.1.1.11). Catalysed by aspartate 1-decarboxylase: panD (XFF4834R_chr19170).
(5) (R)-Pantoate + beta-Alanine => Pantothenate. ATP + (R)-Pantoate + beta-Alanine <=> AMP + Diphosphate + Pantothenate (R02473, EC 6.3.2.1). Catalysed by pantoate--beta-alanine ligase: panC (XFF4834R_chr19160).

[Coenzyme A biosynthesis, pantothenate => CoA (module M00120, complete in this genome)]
(1) Pantothenate => D-4'-Phosphopantothenate. ATP + Pantothenate <=> ADP + D-4'-Phosphopantothenate (R03018, EC 2.7.1.33). Catalysed by type III pantothenate kinase: XFF4834R_chr38830.
(2) D-4'-Phosphopantothenate => (R)-4'-Phosphopantothenoyl-L-cysteine. CTP + D-4'-Phosphopantothenate + L-Cysteine <=> CMP + Diphosphate + (R)-4'-Phosphopantothenoyl-L-cysteine (R04231, EC 6.3.2.5). Catalysed by phosphopantothenoylcysteine decarboxylase / phosphopantothenate---cysteine ligase: dfp (XFF4834R_chr38020).
(3) (R)-4'-Phosphopantothenoyl-L-cysteine => Pantetheine 4'-phosphate. (R)-4'-Phosphopantothenoyl-L-cysteine <=> Pantetheine 4'-phosphate + CO2 (R03269, EC 4.1.1.36). Catalysed by phosphopantothenoylcysteine decarboxylase / phosphopantothenate---cysteine ligase: dfp.
(4) Pantetheine 4'-phosphate <=> Dephospho-CoA. ATP + Pantetheine 4'-phosphate <=> Diphosphate + Dephospho-CoA (R03035, EC 2.7.7.3). Catalysed by pantetheine-phosphate adenylyltransferase: coaD (XFF4834R_chr25370).
(5) Dephospho-CoA => CoA. ATP + Dephospho-CoA <=> ADP + CoA (R00130, EC 2.7.1.24). Catalysed by dephospho-CoA kinase: coaE (XFF4834R_chr13950).

[Further reactions]
3-Aminopropanal => beta-Alanine. 3-Aminopropanal + NAD+ + H2O <=> beta-Alanine + NADH + H+ (R00904, EC 1.2.1.3). Catalysed by aldehyde dehydrogenase (NAD+): XFF4834R_chr08850, XFF4834R_chr41130.
Pantetheine 4'-phosphate <=> Dephospho-CoA. Dephospho-CoA + H2O <=> Pantetheine 4'-phosphate + AMP (R03036, EC 3.6.1.9). Catalysed by nucleoside triphosphate diphosphatase: mazG (XFF4834R_chr15690).
Pyruvate => (S)-2-Acetolactate. (S)-2-Acetolactate + CO2 <=> 2 Pyruvate (R00226, EC 2.2.1.6). Catalysed by acetolactate synthase I/II/III large subunit: ilvG (XFF4834R_chr11950); acetolactate synthase II small subunit: ilvM (XFF4834R_chr11940).
(S)-2-Acetolactate => (R)-2,3-Dihydroxy-3-methylbutanoate. (R)-2,3-Dihydroxy-3-methylbutanoate + NADP+ <=> (S)-2-Acetolactate + NADPH + H+ (R04439, EC 1.1.1.86). Catalysed by ketol-acid reductoisomerase: ilvC (XFF4834R_chr11960).
(R)-2,3-Dihydroxy-3-methylbutanoate => 3-Methyl-2-oxobutanoic acid. (R)-2,3-Dihydroxy-3-methylbutanoate <=> 3-Methyl-2-oxobutanoic acid + H2O (R04441, EC 4.2.1.9). Catalysed by dihydroxy-acid dehydratase: ilvD (XFF4834R_chr03280).
Pantetheine => Pantetheine 4'-phosphate. ATP + Pantetheine <=> ADP + Pantetheine 4'-phosphate (R02971, EC 2.7.1.33). Catalysed by type III pantothenate kinase: XFF4834R_chr38830.
N-((R)-Pantothenoyl)-L-cysteine => (R)-4'-Phosphopantothenoyl-L-cysteine. ATP + N-((R)-Pantothenoyl)-L-cysteine <=> ADP + (R)-4'-Phosphopantothenoyl-L-cysteine (R04391, EC 2.7.1.33). Catalysed by type III pantothenate kinase: XFF4834R_chr38830.

[Modules complete in this genome]
Valine/isoleucine biosynthesis, pyruvate => valine / 2-oxobutanoate => isoleucine (M00019)
Pantothenate biosynthesis, valine/L-aspartate => pantothenate (M00119)
Coenzyme A biosynthesis, pantothenate => CoA (M00120)
